De Novo Triacylglycerol Biosynthesis TG(24:0/20:2(11Z,14Z)/18:3(6Z,9Z,12Z)) (SMP0037000, PW037902)

Organism: Homo sapiens
Category: Metabolic

Description
A triglyceride (TG, triacylglycerol, TAG, or triacylglyceride) is an ester derived from glycerol and three fatty acids. Triglycerides are the main constituents of body fat in humans and other animals, as well as vegetable fat. They are also present in the blood to enable the bidirectional transference of adipose fat and blood glucose from the liver, and are a major component of human skin oils. (Wikipedia) De novo biosynthesis of triglycerides is also known as the phosphatidic acid pathway, and it is mainly associated with the liver and adipose tissue. All membrane-localized enzymes are coloured dark green in the image. First, dihydroxyacetone phosphate (or glycerone phosphate) from glycolysis is used by the cytosolic enzyme glycerol-3-phosphate dehydrogenase [NAD(+)] to synthesize sn-glycerol 3-phosphate. Second, the mitochondrial outer membrane enzyme glycerol-3-phosphate acyltransferase esterifies an acyl-group to the sn-1 position of sn-glycerol 3-phosphate to form 1-acyl-sn-glycerol 3-phosphate (lysophosphatidic acid or LPA). The next three steps are localized to the endoplasmic reticulum membrane. The enzyme 1-acyl-sn-glycerol-3-phosphate acyltransferase converts LPA into phosphatidic acid (1,2-diacyl-sn-glycerol 3-phosphate) by esterifying an acyl-group to the sn-2 position of the glycerol backbone. Next, magnesium-dependent phosphatidate phosphatase catalyzes the conversion of phosphatidic acid into diacylglycerol. Last, the enzyme diacylglycerol O-acyltransferase synthesizes triacylglycerol from diacylglycerol and a fatty acyl-CoA.

Reactions and transport
1. NADH + Dihydroxyacetone phosphate + Hydrogen Ion => NAD + Glycerol 3-phosphate; enzyme: Glycerol-3-phosphate dehydrogenase [NAD(+)], cytoplasmic (GPD1)
2. Tetracosanoyl-CoA + Glycerol 3-phosphate => Coenzyme A + LPA(24:0/0:0); enzyme: Glycerol-3-phosphate acyltransferase 1, mitochondrial (GPAM)
3. LPA(24:0/0:0) + Eicosadienoyl-CoA => Coenzyme A + PA(24:0/20:2(11Z,14Z)); enzyme: 1-acyl-sn-glycerol-3-phosphate acyltransferase alpha (AGPAT1)
4. Water + PA(24:0/20:2(11Z,14Z)) => Phosphate + DG(24:0/20:2(11Z,14Z)/0:0); enzyme: Phosphatidate phosphatase LPIN1 (LPIN1)
5. gamma-Linolenoyl-CoA + DG(24:0/20:2(11Z,14Z)/0:0) => Coenzyme A + TG(24:0/20:2(11Z,14Z)/18:3(6Z,9Z,12Z)); enzyme: Diacylglycerol O-acyltransferase 1 (DGAT1)

Linked pathways
Glycolysis via Dihydroxyacetone phosphate

Proteins
Glycerol-3-phosphate acyltransferase 1, mitochondrial (GPAM, Q9HCL2); Glycerol-3-phosphate dehydrogenase [NAD(+)], cytoplasmic (GPD1, P21695); 1-acyl-sn-glycerol-3-phosphate acyltransferase alpha (AGPAT1, Q99943); Diacylglycerol O-acyltransferase 1 (DGAT1, O75907); Phosphatidate phosphatase LPIN1 (LPIN1, Q14693)

Metabolites
Coenzyme A; DG(24:0/20:2(11Z,14Z)/0:0); Dihydroxyacetone phosphate; Eicosadienoyl-CoA; Glycerol 3-phosphate; Hydrogen Ion; LPA(24:0/0:0); NAD; NADH; PA(24:0/20:2(11Z,14Z)); Phosphate; TG(24:0/20:2(11Z,14Z)/18:3(6Z,9Z,12Z)); Tetracosanoyl-CoA; Water; gamma-Linolenoyl-CoA

References
PMID 18238778, PMID 21873652, PMID 16214399, PMID 8944226, PMID 24549054, PMID 7772607, PMID 14702039, PMID 17974005